A KEGG organism pathway
Organism: Streptococcus pneumoniae Hungary19A 6 (serotype 19A) (Prokaryotes > Bacteria > Bacilli > Streptococcus)
Genes are placed on KEGG's reference pathway by orthology. The organism may not use every step.

## Reaction sequence 1
(1) GTP => 2,5-Diamino-6-(5-phospho-D-ribosylamino)pyrimidin-4(3H)-one. GTP + 4 H2O <=> Formate + 2,5-Diamino-6-(5-phospho-D-ribosylamino)pyrimidin-4(3H)-one + 2 Orthophosphate (R00425, EC 3.5.4.25). Catalysed by 3,4-dihydroxy 2-butanone 4-phosphate synthase / GTP cyclohydrolase II: SPH_0279.
(2) 2,5-Diamino-6-(5-phospho-D-ribosylamino)pyrimidin-4(3H)-one => 5-Amino-6-(5'-phosphoribosylamino)uracil. 2,5-Diamino-6-(5-phospho-D-ribosylamino)pyrimidin-4(3H)-one + H2O <=> 5-Amino-6-(5'-phosphoribosylamino)uracil + Ammonia (R03459, EC 3.5.4.26). Catalysed by diaminohydroxyphosphoribosylaminopyrimidine deaminase / 5-amino-6-(5-phosphoribosylamino)uracil reductase: ribD (SPH_0281).
(3) 5-Amino-6-(5'-phosphoribosylamino)uracil => 5-Amino-6-(5'-phospho-D-ribitylamino)uracil. 5-Amino-6-(5'-phospho-D-ribitylamino)uracil + NADP+ <=> 5-Amino-6-(5'-phosphoribosylamino)uracil + NADPH + H+ (R03458, EC 1.1.1.193). Catalysed by diaminohydroxyphosphoribosylaminopyrimidine deaminase / 5-amino-6-(5-phosphoribosylamino)uracil reductase: ribD.
(4) 5-Amino-6-(5'-phospho-D-ribitylamino)uracil => 5-Amino-6-(1-D-ribitylamino)uracil. 5-Amino-6-(5'-phospho-D-ribitylamino)uracil + H2O <=> 5-Amino-6-(1-D-ribitylamino)uracil + Orthophosphate (R07280, EC 3.1.3.104). Catalysed by 5-amino-6-(5-phospho-D-ribitylamino)uracil phosphatase: SPH_0402.
(5) New starting compound: D-Ribulose 5-phosphate => L-3,4-Dihydroxybutan-2-one 4-phosphate. D-Ribulose 5-phosphate <=> L-3,4-Dihydroxybutan-2-one 4-phosphate + Formate (R07281, EC 4.1.99.12). Catalysed by 3,4-dihydroxy 2-butanone 4-phosphate synthase / GTP cyclohydrolase II: SPH_0279.
(6) 5-Amino-6-(1-D-ribitylamino)uracil + L-3,4-Dihydroxybutan-2-one 4-phosphate => 6,7-Dimethyl-8-(D-ribityl)lumazine. 5-Amino-6-(1-D-ribitylamino)uracil + L-3,4-Dihydroxybutan-2-one 4-phosphate <=> 6,7-Dimethyl-8-(D-ribityl)lumazine + 2 H2O + Orthophosphate (R04457, EC 2.5.1.78). Catalysed by 6,7-dimethyl-8-ribityllumazine synthase: ribH (SPH_0278).
(7) 6,7-Dimethyl-8-(D-ribityl)lumazine => Riboflavin. 2 6,7-Dimethyl-8-(D-ribityl)lumazine <=> Riboflavin + 5-Amino-6-(1-D-ribitylamino)uracil (R00066, EC 2.5.1.9). Catalysed by riboflavin synthase: ribE (SPH_0280).
(8) Riboflavin => FMN. ATP + Riboflavin <=> ADP + FMN (R00549, EC 2.7.1.26). Catalysed by riboflavin kinase / FMN adenylyltransferase: ribF (SPH_1202).
(9) FMN => FAD. ATP + FMN <=> Diphosphate + FAD (R00161, EC 2.7.7.2). Catalysed by riboflavin kinase / FMN adenylyltransferase: ribF.

## Reaction sequence 2
(1) UMP <=> UDP. ATP + UMP <=> ADP + UDP (R00158, EC 2.7.4.22). Catalysed by uridylate kinase: pyrH (SPH_1048).
(2) UDP <=> UTP. ATP + UDP <=> ADP + UTP (R00156, EC 2.7.4.6). Catalysed by nucleoside-diphosphate kinase: SPH_2100.
(3) UTP => CTP. ATP + UTP + Ammonia <=> ADP + Orthophosphate + CTP (R00571, EC 6.3.4.2). Catalysed by CTP synthase: pyrG (SPH_0605). Alternatively: ATP + UTP + L-Glutamine + H2O <=> ADP + Orthophosphate + CTP + L-Glutamate (R00573, EC 6.3.4.2). Catalysed by CTP synthase: pyrG.
(4) CTP <=> CDP. ATP + CDP <=> ADP + CTP (R00570, EC 2.7.4.6). Catalysed by nucleoside-diphosphate kinase: SPH_2100.

## Reaction sequence 3
(1) Pantothenate => D-4'-Phosphopantothenate. ATP + Pantothenate <=> ADP + D-4'-Phosphopantothenate (R03018, EC 2.7.1.33). Catalysed by type I pantothenate kinase: coaA (SPH_0937).
(2) D-4'-Phosphopantothenate => (R)-4'-Phosphopantothenoyl-L-cysteine. CTP + D-4'-Phosphopantothenate + L-Cysteine <=> CMP + Diphosphate + (R)-4'-Phosphopantothenoyl-L-cysteine (R04231, EC 6.3.2.5). Catalysed by phosphopantothenate---cysteine ligase (CTP): coaB (SPH_1345).
(3) (R)-4'-Phosphopantothenoyl-L-cysteine => Pantetheine 4'-phosphate. (R)-4'-Phosphopantothenoyl-L-cysteine <=> Pantetheine 4'-phosphate + CO2 (R03269, EC 4.1.1.36). Catalysed by phosphopantothenoylcysteine decarboxylase: coaC (SPH_1346).
(4) Pantetheine 4'-phosphate => Dephospho-CoA. ATP + Pantetheine 4'-phosphate <=> Diphosphate + Dephospho-CoA (R03035, EC 2.7.7.3). Catalysed by pantetheine-phosphate adenylyltransferase: coaD (SPH_2111).
(5) Dephospho-CoA => CoA. ATP + Dephospho-CoA <=> ADP + CoA (R00130, EC 2.7.1.24). Catalysed by dephospho-CoA kinase: coaE (SPH_1072).

## Reaction sequence 4
(1) IMP => N6-(1,2-Dicarboxyethyl)-AMP. GTP + IMP + L-Aspartate <=> GDP + Orthophosphate + N6-(1,2-Dicarboxyethyl)-AMP (R01135, EC 6.3.4.4). Catalysed by adenylosuccinate synthase: purA (SPH_0025).
(2) N6-(1,2-Dicarboxyethyl)-AMP => AMP. N6-(1,2-Dicarboxyethyl)-AMP <=> Fumarate + AMP (R01083, EC 4.3.2.2). Catalysed by adenylosuccinate lyase: purB (SPH_0163).
(3) AMP => ADP. ATP + AMP <=> 2 ADP (R00127, EC 2.7.4.3). Catalysed by adenylate kinase: SPH_0344.
(4) ADP => ATP. ATP + NDP <=> ADP + Nucleoside triphosphate (R00331, EC 2.7.4.6). Catalysed by nucleoside-diphosphate kinase: SPH_2100.

## Reaction sequence 5
(1) Tetrahydrofolate => 5,10-Methylenetetrahydrofolate. 5,10-Methylenetetrahydrofolate + Glycine + H2O <=> Tetrahydrofolate + L-Serine (R00945, EC 2.1.2.1). Catalysed by glycine hydroxymethyltransferase: glyA (SPH_1127).
(2) 5,10-Methylenetetrahydrofolate <=> 5,10-Methenyltetrahydrofolate. 5,10-Methylenetetrahydrofolate + NADP+ <=> 5,10-Methenyltetrahydrofolate + NADPH (R01220, EC 1.5.1.5). Catalysed by methylenetetrahydrofolate dehydrogenase (NADP+) / methenyltetrahydrofolate cyclohydrolase: SPH_0924.
(3) 5,10-Methenyltetrahydrofolate <=> 10-Formyltetrahydrofolate. 5,10-Methenyltetrahydrofolate + H2O <=> 10-Formyltetrahydrofolate + H+ (R01655, EC 3.5.4.9). Catalysed by methylenetetrahydrofolate dehydrogenase (NADP+) / methenyltetrahydrofolate cyclohydrolase: SPH_0924.
(4) 10-Formyltetrahydrofolate => Tetrahydrofolate. Tetrahydrofolate + Formate + ATP <=> ADP + Orthophosphate + 10-Formyltetrahydrofolate (R00943, EC 6.3.4.3). Catalysed by formate--tetrahydrofolate ligase: fhs (SPH_1344).

## Reaction sequence 6
(1) L-Glutamine => Carbamoyl phosphate. 2 ATP + L-Glutamine + HCO3- + H2O <=> 2 ADP + Orthophosphate + L-Glutamate + Carbamoyl phosphate (R00575, EC 6.3.5.5). Catalysed by carbamoyl-phosphate synthase large subunit: carB (SPH_1391); carbamoyl-phosphate synthase small subunit: carA (SPH_1392).
(2) Carbamoyl phosphate => N-Carbamoyl-L-aspartate. Carbamoyl phosphate + L-Aspartate <=> Orthophosphate + N-Carbamoyl-L-aspartate (R01397, EC 2.1.3.2). Catalysed by aspartate carbamoyltransferase catalytic subunit: pyrB (SPH_1393).
(3) N-Carbamoyl-L-aspartate => (S)-Dihydroorotate. (S)-Dihydroorotate + H2O <=> N-Carbamoyl-L-aspartate (R01993, EC 3.5.2.3). Catalysed by dihydroorotase: SPH_1281.
(4) (S)-Dihydroorotate => Orotate. (S)-Dihydroorotate + Fumarate <=> Orotate + Succinate (R01867, EC 1.3.98.1). Catalysed by dihydroorotate dehydrogenase (fumarate): SPH_0863. Alternatively: (S)-Dihydroorotate + NAD+ <=> Orotate + H+ + NADH (R01869, EC 1.3.1.14). Catalysed by dihydroorotate dehydrogenase electron transfer subunit: SPH_1064; dihydroorotate dehydrogenase (NAD+) catalytic subunit: SPH_1065.
(5) Orotate + 5-Phospho-alpha-D-ribose 1-diphosphate => Orotidine 5'-phosphate. Orotidine 5'-phosphate + Diphosphate <=> Orotate + 5-Phospho-alpha-D-ribose 1-diphosphate (R01870, EC 2.4.2.10). Catalysed by orotate phosphoribosyltransferase: pyrE (SPH_0786).
(6) Orotidine 5'-phosphate => UMP. Orotidine 5'-phosphate <=> UMP + CO2 (R00965, EC 4.1.1.23). Catalysed by orotidine-5'-phosphate decarboxylase: pyrF (SPH_0785).

## Reaction sequence 7 (genes listed for only part of it)
(1) Malonyl-[acyl-carrier protein] => Malonyl-[acp] methyl ester. Reaction R09543. No gene is listed for this step.
(2) Malonyl-[acp] methyl ester => 3-Ketoglutaryl-[acp] methyl ester. Malonyl-[acp] methyl ester + Malonyl-[acyl-carrier protein] <=> 3-Ketoglutaryl-[acp] methyl ester + CO2 + Acyl-carrier protein (R10115, EC 2.3.1.179). Catalysed by 3-oxoacyl-[acyl-carrier-protein] synthase II: SPH_0531.
(3) 3-Ketoglutaryl-[acp] methyl ester => 3-Hydroxyglutaryl-[acp] methyl ester. 3-Ketoglutaryl-[acp] methyl ester + NADPH + H+ <=> 3-Hydroxyglutaryl-[acp] methyl ester + NADP+ (R10116, EC 1.1.1.100). Catalysed by 3-oxoacyl-[acyl-carrier protein] reductase: fabG (SPH_0529), SPH_0895.
(4) 3-Hydroxyglutaryl-[acp] methyl ester => Enoylglutaryl-[acp] methyl ester. 3-Hydroxyglutaryl-[acp] methyl ester <=> Enoylglutaryl-[acp] methyl ester + H2O (R10117, EC 4.2.1.59). Catalysed by 3-hydroxyacyl-[acyl-carrier-protein] dehydratase: fabZ (SPH_0533).
(5) Enoylglutaryl-[acp] methyl ester => Glutaryl-[acp] methyl ester. Reaction R10118. No gene is listed for this step.
(6) Glutaryl-[acp] methyl ester => 3-Ketopimeloyl-[acp] methyl ester. Glutaryl-[acp] methyl ester + Malonyl-[acyl-carrier protein] <=> 3-Ketopimeloyl-[acp] methyl ester + CO2 + Acyl-carrier protein (R10119, EC 2.3.1.179). Catalysed by 3-oxoacyl-[acyl-carrier-protein] synthase II: SPH_0531.
(7) 3-Ketopimeloyl-[acp] methyl ester => 3-Hydroxypimeloyl-[acp] methyl ester. 3-Ketopimeloyl-[acp] methyl ester + NADPH + H+ <=> 3-Hydroxypimeloyl-[acp] methyl ester + NADP+ (R10120, EC 1.1.1.100). Catalysed by 3-oxoacyl-[acyl-carrier protein] reductase: fabG, SPH_0895.
(8) 3-Hydroxypimeloyl-[acp] methyl ester => Enoylpimeloyl-[acp] methyl ester. 3-Hydroxypimeloyl-[acp] methyl ester <=> Enoylpimeloyl-[acp] methyl ester + H2O (R10121, EC 4.2.1.59). Catalysed by 3-hydroxyacyl-[acyl-carrier-protein] dehydratase: fabZ.
(9) Enoylpimeloyl-[acp] methyl ester => Pimeloyl-[acyl-carrier protein] methyl ester. Reaction R10122. No gene is listed for this step.
(10) Pimeloyl-[acyl-carrier protein] methyl ester => Pimeloyl-[acyl-carrier protein]. Reaction R09725. No gene is listed for this step.

## Reaction sequence 8 (genes listed for only part of it)
(1) L-Aspartate => Iminoaspartate. Reaction R00481 or R07410 or R07407. No gene is listed for this step.
(2) Iminoaspartate => Quinolinate. Reaction R04292. No gene is listed for this step.
(3) Quinolinate => Nicotinate D-ribonucleotide. Nicotinate D-ribonucleotide + Diphosphate + CO2 <=> Quinolinate + 5-Phospho-alpha-D-ribose 1-diphosphate (R03348, EC 2.4.2.19). Catalysed by nicotinate-nucleotide pyrophosphorylase (carboxylating): nadC (SPH_2171).
(4) Nicotinate D-ribonucleotide => Deamino-NAD+. ATP + Nicotinate D-ribonucleotide <=> Diphosphate + Deamino-NAD+ (R03005, EC 2.7.7.18). Catalysed by nicotinate-nucleotide adenylyltransferase: nadD (SPH_1856).
(5) Deamino-NAD+ => NAD+. ATP + Deamino-NAD+ + Ammonia <=> AMP + Diphosphate + NAD+ (R00189, EC 6.3.1.5). Catalysed by NAD+ synthase: nadE (SPH_1550).

## Further reactions
L-Glutamate => L-Glutamyl-tRNA(Glu). tRNA(Glu) + L-Glutamate + ATP <=> L-Glutamyl-tRNA(Glu) + Diphosphate + AMP (R05578, EC 6.1.1.24). Catalysed by nondiscriminating glutamyl-tRNA synthetase: gltX (SPH_2256).
Protoporphyrin => Heme. Protoporphyrin + Fe2+ <=> Heme + 2 H+ (R00310, EC 4.98.1.1). Catalysed by protoporphyrin/coproporphyrin ferrochelatase: hemH (SPH_1111).
Adenylyl-[sulfur-carrier protein] => Thiocarboxy-[sulfur-carrier protein]. [Enzyme]-S-sulfanylcysteine + Adenylyl-[sulfur-carrier protein] + Reduced acceptor <=> AMP + Thiocarboxy-[sulfur-carrier protein] + [Enzyme]-cysteine + Acceptor (R07461, EC 2.8.1.4). Catalysed by tRNA uracil 4-sulfurtransferase: thiI (SPH_0986).
4-Amino-2-methyl-5-(phosphooxymethyl)pyrimidine => 4-Amino-5-hydroxymethyl-2-methylpyrimidine diphosphate. ATP + 4-Amino-2-methyl-5-(phosphooxymethyl)pyrimidine <=> ADP + 4-Amino-5-hydroxymethyl-2-methylpyrimidine diphosphate (R04509, EC 2.7.4.7). Catalysed by hydroxymethylpyrimidine/phosphomethylpyrimidine kinase: thiD (SPH_0813).
4-Amino-5-hydroxymethyl-2-methylpyrimidine diphosphate + 2-(2-Carboxy-4-methylthiazol-5-yl)ethyl phosphate => Thiamin monophosphate. 4-Amino-5-hydroxymethyl-2-methylpyrimidine diphosphate + 2-(2-Carboxy-4-methylthiazol-5-yl)ethyl phosphate <=> Thiamin monophosphate + Diphosphate + CO2 (R10712, EC 2.5.1.3). Catalysed by thiamine-phosphate pyrophosphorylase: thiE1 (SPH_0805), thiE2 (SPH_0812).
Coproporphyrin III => Fe-coproporphyrin III. Fe-coproporphyrin III + 2 H+ <=> Coproporphyrin III + Fe2+ (R11329, EC 4.99.1.9). Catalysed by protoporphyrin/coproporphyrin ferrochelatase: hemH.
D-Fructose 6-phosphate => D-Mannose 6-phosphate. D-Mannose 6-phosphate <=> D-Fructose 6-phosphate (R00772, EC 5.3.1.8). Catalysed by mannose-6-phosphate isomerase: manA (SPH_0837).
7,8-Dihydroneopterin => 6-(Hydroxymethyl)-7,8-dihydropterin. 7,8-Dihydroneopterin <=> Glycolaldehyde + 6-(Hydroxymethyl)-7,8-dihydropterin (R03504, EC 4.1.2.25). Catalysed by dihydroneopterin aldolase / 2-amino-4-hydroxy-6-hydroxymethyldihydropteridine diphosphokinase: SPH_0409.
6-(Hydroxymethyl)-7,8-dihydropterin => Dihydropteroate. 6-(Hydroxymethyl)-7,8-dihydropterin + 4-Aminobenzoate <=> Dihydropteroate + H2O (R03066, EC 2.5.1.15). Catalysed by dihydropteroate synthase: folP (SPH_0406).
6-Hydroxymethyl-7,8-dihydropterin diphosphate => Dihydropteroate. 6-Hydroxymethyl-7,8-dihydropterin diphosphate + 4-Aminobenzoate <=> Diphosphate + Dihydropteroate (R03067, EC 2.5.1.15). Catalysed by dihydropteroate synthase: folP.
Dihydropteroate => Dihydrofolate. ATP + Dihydropteroate + L-Glutamate <=> ADP + Orthophosphate + Dihydrofolate (R02237, EC 6.3.2.12, 6.3.2.17). Catalysed by dihydrofolate synthase / folylpolyglutamate synthase: SPH_0313, SPH_0407.
Dihydrofolate <=> Tetrahydrofolate. Tetrahydrofolate + NAD+ <=> Dihydrofolate + NADH + H+ (R00936, EC 1.5.1.3). Catalysed by dihydrofolate reductase: folA (SPH_1685).
Dihydrofolate <=> Tetrahydrofolate. Tetrahydrofolate + NADP+ <=> Dihydrofolate + NADPH + H+ (R00939, EC 1.5.1.3). Catalysed by dihydrofolate reductase: folA.
D-Glucose 1-phosphate => UDP-glucose. UTP + D-Glucose 1-phosphate <=> Diphosphate + UDP-glucose (R00289, EC 2.7.7.9). Catalysed by UTP--glucose-1-phosphate uridylyltransferase: galU (SPH_2279).
UDP-glucose => UDP-glucuronate. UDP-glucose + H2O + 2 NAD+ <=> UDP-glucuronate + 2 NADH + 2 H+ (R00286, EC 1.1.1.22). Catalysed by UDPglucose 6-dehydrogenase: SPH_0252.
Thiamine => Thiamin diphosphate. ATP + Thiamine <=> AMP + Thiamin diphosphate (R00619, EC 2.7.6.2). Catalysed by thiamine pyrophosphokinase: SPH_2123.
L-Valine <=> 3-Methyl-2-oxobutanoic acid. L-Valine + 2-Oxoglutarate <=> 3-Methyl-2-oxobutanoic acid + L-Glutamate (R01214, EC 2.6.1.42). Catalysed by branched-chain amino acid aminotransferase: ilvE (SPH_0955).
D-Ribose 5-phosphate + D-Glyceraldehyde 3-phosphate + L-Glutamine => Pyridoxal phosphate. D-Ribose 5-phosphate + D-Glyceraldehyde 3-phosphate + L-Glutamine <=> Pyridoxal phosphate + L-Glutamate + 3 H2O + Orthophosphate (R10089, EC 4.3.3.6). Catalysed by pyridoxal 5'-phosphate synthase pdxS subunit: SPH_1584; pyridoxal 5'-phosphate synthase pdxT subunit: SPH_1583.
Chorismate => 4-Amino-4-deoxychorismate. Chorismate + L-Glutamine <=> 4-Amino-4-deoxychorismate + L-Glutamate (R01716, EC 2.6.1.85). Catalysed by para-aminobenzoate synthetase / 4-amino-4-deoxychorismate lyase: SPH_0760.
4-Amino-4-deoxychorismate => 4-Aminobenzoate. 4-Amino-4-deoxychorismate <=> 4-Aminobenzoate + Pyruvate (R05553, EC 4.1.3.38). Catalysed by para-aminobenzoate synthetase / 4-amino-4-deoxychorismate lyase: SPH_0760.
GTP => 7,8-Dihydroneopterin 3'-triphosphate. GTP + H2O <=> 7,8-Dihydroneopterin 3'-triphosphate + Formate (R00424, EC 3.5.4.16). Catalysed by GTP cyclohydrolase IA: folE (SPH_0408).
4-Methyl-5-(2-phosphooxyethyl)thiazole + 4-Amino-5-hydroxymethyl-2-methylpyrimidine diphosphate => Thiamin monophosphate. 4-Amino-5-hydroxymethyl-2-methylpyrimidine diphosphate + 4-Methyl-5-(2-phosphooxyethyl)thiazole <=> Diphosphate + Thiamin monophosphate (R03223, EC 2.5.1.3). Catalysed by thiamine-phosphate pyrophosphorylase: thiE1, thiE2.
NAD+ => NADP+. ATP + NAD+ <=> ADP + NADP+ (R00104, EC 2.7.1.23). Catalysed by NAD+ kinase: SPH_1189.
Dihydrofolate <=> Folate. Dihydrofolate + NAD+ <=> Folate + NADH + H+ (R02235, EC 1.5.1.3). Catalysed by dihydrofolate reductase: folA.
Folate => Tetrahydrofolate. Tetrahydrofolate + 2 NAD+ <=> Folate + 2 NADH + 2 H+ (R00937, EC 1.5.1.3). Catalysed by dihydrofolate reductase: folA.
Tetrahydrofolate <=> THF-L-glutamate. ATP + Tetrahydrofolate + L-Glutamate <=> ADP + Orthophosphate + THF-L-glutamate (R00942, EC 6.3.2.17). Catalysed by dihydrofolate synthase / folylpolyglutamate synthase: SPH_0313, SPH_0407.
Folate => Tetrahydrofolate. Tetrahydrofolate + 2 NADP+ <=> Folate + 2 NADPH + 2 H+ (R00940, EC 1.5.1.3). Catalysed by dihydrofolate reductase: folA.
Dihydrofolate <=> Folate. Dihydrofolate + NADP+ <=> Folate + NADPH + H+ (R02236, EC 1.5.1.3). Catalysed by dihydrofolate reductase: folA.
Thiamine => 5-(2-Hydroxyethyl)-4-methylthiazole + 4-Amino-5-hydroxymethyl-2-methylpyrimidine. Thiamine + H2O <=> 4-Amino-5-hydroxymethyl-2-methylpyrimidine + 5-(2-Hydroxyethyl)-4-methylthiazole + H+ (R02133, EC 3.5.99.2). Catalysed by thiaminase (transcriptional activator TenA): SPH_0802, SPH_0809.
4-Amino-5-hydroxymethyl-2-methylpyrimidine => 4-Amino-2-methyl-5-(phosphooxymethyl)pyrimidine. ATP + 4-Amino-5-hydroxymethyl-2-methylpyrimidine <=> ADP + 4-Amino-2-methyl-5-(phosphooxymethyl)pyrimidine (R03471, EC 2.7.1.49). Catalysed by hydroxymethylpyrimidine/phosphomethylpyrimidine kinase: thiD.
5-(2-Hydroxyethyl)-4-methylthiazole => 4-Methyl-5-(2-phosphooxyethyl)thiazole. ATP + 5-(2-Hydroxyethyl)-4-methylthiazole <=> ADP + 4-Methyl-5-(2-phosphooxyethyl)thiazole (R04448, EC 2.7.1.50). Catalysed by hydroxyethylthiazole kinase: thiM (SPH_0804), SPH_0811.
Pyridoxal <=> Pyridoxal phosphate. ATP + Pyridoxal <=> ADP + Pyridoxal phosphate (R00174, EC 2.7.1.35). Catalysed by pyridoxine kinase: SPH_1710.
L-Methionine => S-Adenosyl-L-methionine. Orthophosphate + Diphosphate + S-Adenosyl-L-methionine <=> ATP + L-Methionine + H2O (R00177, EC 2.5.1.6). Catalysed by S-adenosylmethionine synthetase: metK (SPH_0862).
Nicotinate => Nicotinate D-ribonucleotide. Nicotinate D-ribonucleotide + Diphosphate + ADP + Orthophosphate <=> Nicotinate + 5-Phospho-alpha-D-ribose 1-diphosphate + ATP + H2O + H+ (R01724, EC 6.3.4.21). Catalysed by nicotinate phosphoribosyltransferase: pncB (SPH_1551).
Pyridoxine <=> Pyridoxine phosphate. ATP + Pyridoxine <=> ADP + Pyridoxine phosphate (R01909, EC 2.7.1.35). Catalysed by pyridoxine kinase: SPH_1710.
L-Cysteine => [Enzyme]-S-sulfanylcysteine. [Enzyme]-cysteine + L-Cysteine <=> [Enzyme]-S-sulfanylcysteine + L-Alanine (R07460, EC 2.8.1.7). Catalysed by cysteine desulfurase: SPH_0985, SPH_1185.
7,8-Dihydrobiopterin => Tetrahydrobiopterin. Tetrahydrobiopterin + NADP+ <=> 7,8-Dihydrobiopterin + NADPH + H+ (R11765, EC 1.5.1.3). Catalysed by dihydrofolate reductase: folA.
THF-polyglutamate <=> THF-polyglutamate. ATP + THF-polyglutamate(n) + L-Glutamate <=> ADP + Orthophosphate + THF-polyglutamate(n+1) (R04241, EC 6.3.2.17). Catalysed by dihydrofolate synthase / folylpolyglutamate synthase: SPH_0313, SPH_0407.

This pathway is Biosynthesis of cofactors - Streptococcus pneumoniae Hungary19A 6 (serotype 19A).
KEGG pathway spv01240
Class: Pathway map

## Modules complete in this genome
Riboflavin biosynthesis, plants and bacteria, GTP => riboflavin/FMN/FAD (M00125)
Adenine ribonucleotide biosynthesis, IMP => ADP,ATP (M00049)
Pyrimidine ribonucleotide biosynthesis, UMP => UDP/UTP,CDP/CTP (M00052)
C1-unit interconversion, prokaryotes (M00140)
Coenzyme A biosynthesis, pantothenate => CoA (M00120)
Pyridoxal phosphate biosynthesis, R5P + glyceraldehyde-3P + glutamine => pyridoxal-P (M00916)
